Phenylalanine, tyrosine and tryptophan biosynthesis in an organism or community that the file does not name
Subsystem of Unified Creole Potato Metabolic Model (oquinterol/GEMs-Phureja-Creole), a genome-scale metabolic model of an organism or community that the file does not name. It holds 19 reactions and 50 genes.
The model file names no subsystems; reactions are grouped by the subsystem or pathway that their identifiers have in BiGG, VMH, KEGG or MetaCyc, so a group may be only a fragment of its pathway.

1. N-(5-Phospho-D-ribosyl)anthranilate:pyrophosphate, EC 2.4.2.18
   PPi + H+ + N-5-phosphoribosyl-anthranilate ⇌ Anthranilate + PRPP  (d0)
   Genes: g195724.t1 or g195771.t1

2. ANS, EC 4.1.3.27
   L-Glutamine + Chorismate ⇌ Pyruvate + L-Glutamate + H+ + Anthranilate  (d0)
   Genes: ASB1 [g204398.t1] or ASB1 [g204400.t1] or ASA1 [g4816.t1] or ASA1 [g4940.t1] or ASA2 [g4941.t1] or ASA2 [g87605.t1] or ASA1 [g87623.t1] or ASA1 [g87624.t1] or ASA1 [g87629.t1] or ASA1 [g87630.t1] or ASA1 [g87631.t1] or ASA1 [g87634.t1]

3. Aromatic amino acid transferase, EC 2.6.1.79
   L-Glutamate + Prephenate ⇌ 2-Oxoglutarate + Pretyrosine  (d0)
   Genes: ASP2 [g63792.t1] or ASP2 [g64813.t1]

4. L-Arogenate hydro-lyase (decarboxylating), EC 4.2.1.51, 4.2.1.91
   H+ + Pretyrosine ⇌ H2O + CO2 + L-Phenylalanine  (d0)
   Genes: g101544.t1 or g187147.t1 or g187793.t1 or g32702.t1 or GCST [g32719.t1]

5. L-arogenate:NADP+ oxidoreductase, EC 1.3.1.78, 1.3.1.79
   NADP + Pretyrosine ⇌ NADPH + CO2 + L-Tyrosine  (d0)
   Genes: g102579.t1 or g105401.t1 or g138807.t1 or g26360.t1 or PDH1 [g95343.t1] or PDH1 [g96054.t1] or g98836.t1 or g99914.t1

6. Chorismate pyruvatemutase, EC 5.4.99.5
   Chorismate ⇌ Prephenate  (cytosol)
   Genes: g115674.t1 or CM2 [g135618.t1] or CM2 [g177072.t1] or g34005.t1 or CM2 [g85110.t1] or CM2 [g86621.t1] or CM2 [g88769.t1]

7. Phosphoenolpyruvate:D-erythrose-4-phosphate, EC 2.5.1.54, 4.1.2.15
   H2O + Phosphoenolpyruvate + D-Erythrose4-phosphate ⇌ Phosphate + DAHP  (d0)
   Genes: g175330.t1 or g175331.t1 or g176130.t1 or g176131.t1 or DHS2 [g23763.t1] or g66483.t1 or g68140.t1

8. 2-Dehydro-3-deoxy-D-arabino-heptonate 7-phosphate phosphate-lyase, EC 4.2.3.4
   DAHP ⇌ Phosphate + 5-Dehydroquinate  (d0)
   Genes: g33111.t1

9. 3-Dehydroquinate hydro-lyase, EC 4.2.1.10
   5-Dehydroquinate ⇌ H2O + 3-Dehydroshikimate  (d0)
   Genes: g102144.t1 or g114944.t1 or g162364.t1 or g20569.t1 or g20570.t1 or g20574.t1

10. Shikimate:NADP+ 5-oxidoreductase, EC 1.1.1.25, 1.1.1.282
   NADP + Shikimate ⇌ NADPH + H+ + 3-Dehydroshikimate  (d0)
   Genes: g102144.t1 or g114944.t1 or g162364.t1 or g20569.t1 or g20570.t1 or g20574.t1

11. ATP:shikimate 3-phosphotransferase, EC 2.7.1.71
   ATP + Shikimate ⇌ ADP + H+ + 3-phosphoshikimate  (d0)
   Genes: g34340.t1 or SK2 [g64183.t1] or SK2 [g64184.t1] or SK2 [g65205.t1]

12. Phosphoenolpyruvate:3-phosphoshikimate, EC 2.5.1.19
   Phosphoenolpyruvate + 3-phosphoshikimate ⇌ Phosphate + 5-O--1-Carboxyvinyl-3-phosphoshikimate  (d0)
   Genes: g22189.t1 or g86119.t1

13. 5-O-(1-Carboxyvinyl)-3-phosphoshikimate phosphate-lyase, EC 4.2.3.5
   5-O--1-Carboxyvinyl-3-phosphoshikimate ⇌ Phosphate + Chorismate  (d0)
   Genes: CS2 [g49046.t1] or CS1 [g62092.t1] or CS1 [g62261.t1]

14. Chorismate pyruvatemutase, EC 5.4.99.5
   Chorismate ⇌ Prephenate  (d0)
   Genes: g115674.t1 or CM2 [g135618.t1] or CM2 [g177072.t1] or g34005.t1 or CM2 [g85110.t1] or CM2 [g86621.t1] or CM2 [g88769.t1]

15. Prephenate hydro-lyase (decarboxylating), EC 4.2.1.51, 4.2.1.91
   H+ + Prephenate ⇌ H2O + CO2 + Phenylpyruvate  (d0)
   Genes: g101544.t1 or g187147.t1 or g187793.t1 or g32702.t1 or GCST [g32719.t1]

16. IGPS:PRAI (indole-3-glycerol-phosphate synthetase/N-5'-phosphoribosylanthranilate isomerase complex), EC 5.3.1.24
   N-5-phosphoribosyl-anthranilate ⇌ 1-(2-carboxyphenylamino)-1-deoxyribulose 5-phosphate  (d0)
   Genes: g32142.t1 or g93732.t1 or g94673.t1

17. 1-(2-Carboxyphenylamino)-1-deoxy-D-ribulose-5-phosphate, EC 4.1.1.48
   H+ + 1-(2-carboxyphenylamino)-1-deoxyribulose 5-phosphate ⇌ H2O + CO2 + Indoleglycerol phosphate  (d0)
   Genes: g46484.t1

18. (1S,2R)-1-C-(indol-3-yl)glycerol 3-phosphate, EC 4.1.2.8, 4.2.1.20
   Indoleglycerol phosphate ⇌ Glyceraldehyde3-phosphate + indol  (d0)
   Genes: TSB2 [g119360.t1] or g160173.t1 or g188460.t1 or g22959.t1 or g3406.t1

19. L-Serine hydro-lyase (adding indoleglycerol-phosphate), EC 4.2.1.122, 4.2.1.20
   L-Serine + indol ⇌ H2O + L-Tryptophan  (d0)
   Genes: TSB2 [g119360.t1] or g160173.t1 or g188460.t1 or g22959.t1 or g3406.t1